One subsystem of Yakk_modified_4 (Clem-Jos/pairwise_tool_comp), a genome-scale metabolic model of an organism or community that the file does not name: 3 reactions and 3 genes.
The model file names no subsystems; reactions are grouped by the subsystem or pathway that their identifiers have in BiGG, VMH, KEGG or MetaCyc, so a group may be only a fragment of its pathway.

reaction | equation | compartment | EC | gene rule | PMID
N-Carbamoylputrescine amidohydrolase | CPD 597 c + HYDROGEN MOLECULE c + WATER_c -> PUTRESCINE_c + AMMONIA_c + CO 2 c | cytoplasm | - | COBRAProtein117 [Amuc_2118] | -
Agmatine iminohydrolase | AGMATHINE_c + WATER_c -> CPD 597 c + HYDROGEN MOLECULE c + AMMONIA_c | cytoplasm | - | COBRAProtein134 [Amuc_0117] | -
L-Arginine carboxy-lyase | ARG_c + HYDROGEN MOLECULE c -> AGMATHINE_c + CO 2 c | cytoplasm | - | COBRAProtein424 [Amuc_1658] | -

Genes: COBRAProtein117, COBRAProtein134, COBRAProtein424

Subsystem: L-arginine degradation IV (arginine decarboxylase/agmatine deiminase pathway)